Methane metabolism - Rickettsia rickettsii Colombia
KEGG pathway rrc00680
Organism: Rickettsia rickettsii Colombia (Prokaryotes > Bacteria > Alphaproteobacteria > Rickettsia)
The steps and any description are KEGG's general ones. This genome's genes are matched to them by orthology.
Class: Metabolism > Energy metabolism

Reactions:
* Glycine => L-Serine. 5,10-Methylenetetrahydrofolate + Glycine + H2O <=> Tetrahydrofolate + L-Serine (R00945, EC 2.1.2.1). Catalysed by glycine hydroxymethyltransferase: glyA (RPL_06350).
* Oxaloacetate => (S)-Malate. (S)-Malate + NAD+ <=> Oxaloacetate + NADH + H+ (R00342, EC 1.1.1.37). Catalysed by malate dehydrogenase: RPL_02920.
* (2R)-3-Sulfolactate => 3-Sulfopyruvate. (2R)-3-Sulfolactate + NAD+ <=> 3-Sulfopyruvate + NADH + H+ (R07136, EC 1.1.1.37). Catalysed by malate dehydrogenase: RPL_02920.
* L-Serine => 5,10-Methylenetetrahydromethanopterin. L-Serine + 5,6,7,8-Tetrahydromethanopterin <=> 5,10-Methylenetetrahydromethanopterin + Glycine + H2O (R09099, EC 2.1.2.1). Catalysed by glycine hydroxymethyltransferase: glyA.
